59310.0 (lanl/friendlyNets): Glycolysis / Gluconeogenesis
Organism: Streptococcus macedonicus
17 reactions and 22 genes.
The model file names no subsystems; reactions are grouped by the subsystem or pathway that their identifiers have in BiGG, VMH, KEGG or MetaCyc, so a group may be only a fragment of its pathway.

1. Salicin 6-phosphate glucohydrolase, EC 3.2.1.86
   H2O + Salicin-6P → beta-D-Glucose 6-phosphate + Saligenin  (cytosol)
   Genes: WP_014295032.1 or WP_265644209.1 or WP_265644029.1

2. beta-D-Glucose 6-phosphate ketol-isomerase, EC 5.3.1.9
   beta-D-Glucose 6-phosphate ⇌ D-fructose-6-phosphate  (cytosol)
   Genes: PY824_RS10745 [WP_014295412.1]

3. D-Glyceraldehyde-3-phosphate:NAD+ oxidoreductase(phosphorylating), EC 1.2.1.12, 1.2.1.59
   NAD + Phosphate + Glyceraldehyde3-phosphate ⇌ 1,3-Bisphospho-D-glycerate + NADH + H+  (cytosol)
   Genes: gap [WP_014295288.1]

4. ATP:3-phospho-D-glycerate 1-phosphotransferase, EC 2.7.2.3
   ATP + 3-Phosphoglycerate ⇌ ADP + 1,3-Bisphospho-D-glycerate  (cytosol)
   Genes: PY824_RS10120 [WP_014295287.1]

5. (S)-Lactate:NAD+ oxidoreductase, EC 1.1.1.27
   NAD + L-Lactate ⇌ NADH + Pyruvate + H+  (cytosol)
   Genes: WP_058621639.1 or PY824_RS06800 [WP_014294765.1]

6. ATP:pyruvate 2-O-phosphotransferase, EC 2.7.1.40
   ATP + Pyruvate → ADP + Phosphoenolpyruvate + H+  (cytosol)
   Genes: WP_265644205.1

7. 2-phospho-D-glycerate hydro-lyase (phosphoenolpyruvate-forming), EC 4.2.1.11
   2-Phospho-D-glycerate ⇌ H2O + Phosphoenolpyruvate  (cytosol)
   Genes: eno [WP_014294917.1]

8. pyruvate:thiamin diphosphate acetaldehydetransferase (decarboxylating), EC 1.2.4.1, 2.2.1.6, 4.1.1.1
   Pyruvate + TPP + H+ → CO2 + 2-Hydroxyethyl-ThPP  (cytosol)
   Genes: (PY824_RS04495 [WP_014294362.1] and WP_039670666.1) or alsS [WP_058621734.1] or (ilvN [WP_014293958.1] and PY824_RS01880 [WP_014293957.1])

9. 2-(alpha-Hydroxyethyl)thiamine diphosphate:lipoamide, EC 1.2.4.1
   Lipoamide + 2-Hydroxyethyl-ThPP ⇌ TPP + S-Acetyldihydrolipoamide  (cytosol)
   Genes: PY824_RS04495 [WP_014294362.1] and WP_039670666.1

10. acetyl-CoA:enzyme N6-(dihydrolipoyl)lysine S-acetyltransferase, EC 2.3.1.12
   Dihydrolipoamide + Acetyl-CoA ⇌ CoA + S-Acetyldihydrolipoamide  (cytosol)
   Genes: WP_039670667.1

11. D-glyceraldehyde-3-phosphate aldose-ketose-isomerase, EC 5.3.1.1
   Glyceraldehyde3-phosphate ⇌ Glycerone-phosphate  (cytosol)
   Genes: tpiA [WP_014294965.1]

12. Arbutin 6-phosphate glucohydrolase, EC 3.2.1.86
   H2O + Arbutin-6P → Quinol + beta-D-Glucose 6-phosphate  (cytosol)
   Genes: WP_014295032.1 or WP_265644209.1 or WP_265644029.1

13. 2-Phospho-D-glycerate 2,3-phosphomutase, EC 5.4.2.1, 5.4.2.11, 5.4.2.12
   2-Phospho-D-glycerate ⇌ 3-Phosphoglycerate  (cytosol)
   Genes: WP_014294195.1

14. Ethanol:NAD+ oxidoreductase, EC 1.1.1.1, 1.1.1.71
   Ethanol + NAD ⇌ NADH + H+ + Acetaldehyde  (cytosol)
   Genes: WP_265644056.1

15. alpha-D-Glucose 1-phosphate 1,6-phosphomutase, EC 5.4.2.2, 5.4.2.5
   Glucose-1-phosphate ⇌ D-glucose-6-phosphate  (cytosol)
   Genes: WP_014294564.1

16. D-glucose 1-epimerase, EC 5.1.3.3
   D-Glucose ⇌ beta-D-Glucose  (cytosol)
   Genes: WP_265644215.1

17. D-glyceraldehyde 3-phosphate:NADP+ oxidoreductase, EC 1.2.1.9
   H2O + NADP + Glyceraldehyde3-phosphate → NADPH + 2 H+ + 3-Phosphoglycerate  (cytosol)
   Genes: PY824_RS03975 [WP_014294265.1]

Genes: PY824_RS04495, WP_039670666.1, WP_265644205.1, WP_014295032.1, WP_265644209.1, WP_265644029.1, gap, PY824_RS10745, WP_058621639.1, PY824_RS06800, tpiA, WP_039670667.1, PY824_RS10120, WP_014294195.1, WP_265644056.1, alsS, ilvN, PY824_RS01880, eno, WP_014294564.1, WP_265644215.1, PY824_RS03975